Pathway: Peptidoglycan biosynthesis - Bifidobacterium longum DJO10A
KEGG pathway blj00550
Organism: Bifidobacterium longum DJO10A (Prokaryotes > Bacteria > Actinomycetota > Bifidobacterium)
The steps and any description are KEGG's general ones. This genome's genes are matched to them by orthology.
Class: Metabolism > Glycan biosynthesis and metabolism

Peptidoglycan is a macromolecule made of long aminosugar strands cross-linked by short peptides. It forms the cell wall in bacteria surrounding the cytoplasmic membrane. The glycan strands are typically comprised of repeating N-acetylglucosamine (GlcNAc) and N-acetylmuramic acid (MurNAc) disaccharides. Each MurNAc is linked to a peptide of three to five amino acid residues. Disaccharide subunits are first assembled on the cytoplasmic side of the bacterial membrane on a polyisoprenoid anchor (lipid I and II). Polymerization of disaccharide subunits by transglycosylases and cross-linking of glycan strands by transpeptidases occur on the other side of the membrane. Bacterial cell wall biosynthesis inhibitors form a major class of antibiotics.

## Reactions
  UDP-N-acetyl-alpha-D-glucosamine => UDP-N-acetyl-3-(1-carboxyvinyl)-D-glucosamine. Phosphoenolpyruvate + UDP-N-acetyl-alpha-D-glucosamine <=> UDP-N-acetyl-3-(1-carboxyvinyl)-D-glucosamine + Orthophosphate (R00660, EC 2.5.1.7). Catalysed by UDP-N-acetylglucosamine 1-carboxyvinyltransferase: murA (BLD_1600).
  UDP-N-acetyl-3-(1-carboxyvinyl)-D-glucosamine => UDP-N-acetylmuramate. UDP-N-acetylmuramate + NAD+ <=> UDP-N-acetyl-3-(1-carboxyvinyl)-D-glucosamine + NADH + H+ (R03191, EC 1.3.1.98). Catalysed by UDP-N-acetylmuramate dehydrogenase: murB1 (BLD_1681), murB2 (BLD_1682).
  UDP-N-acetylmuramate => UDP-N-acetylmuramoyl-L-alanine. ATP + UDP-N-acetylmuramate + L-Alanine <=> ADP + Orthophosphate + UDP-N-acetylmuramoyl-L-alanine (R03193, EC 6.3.2.8). Catalysed by UDP-N-acetylmuramate--alanine ligase: murC (BLD_0182).
  UDP-N-acetylmuramoyl-L-alanine => UDP-N-acetylmuramoyl-L-alanyl-D-glutamate. ATP + UDP-N-acetylmuramoyl-L-alanine + D-Glutamate <=> ADP + Orthophosphate + UDP-N-acetylmuramoyl-L-alanyl-D-glutamate (R02783, EC 6.3.2.9). Catalysed by UDP-N-acetylmuramoylalanine--D-glutamate ligase: murD (BLD_0179).
  UDP-N-acetylmuramoyl-L-alanyl-gamma-D-glutamyl-L-lysine + D-Alanyl-D-alanine => UDPMurNAc(oyl-L-Ala-D-gamma-Glu-L-Lys-D-Ala-D-Ala). ATP + UDP-N-acetylmuramoyl-L-alanyl-gamma-D-glutamyl-L-lysine + D-Alanyl-D-alanine <=> ADP + Orthophosphate + UDPMurNAc(oyl-L-Ala-D-gamma-Glu-L-Lys-D-Ala-D-Ala) (R04573, EC 6.3.2.10). Catalysed by UDP-N-acetylmuramoyl-tripeptide--D-alanyl-D-alanine ligase: murF (BLD_0177).
  UDPMurNAc(oyl-L-Ala-D-gamma-Glu-L-Lys-D-Ala-D-Ala) + di-trans,poly-cis-Undecaprenyl phosphate => MurAc(oyl-L-Ala-D-gamma-Glu-L-Lys-D-Ala-D-Ala)-diphospho-undecaprenol. UDPMurNAc(oyl-L-Ala-D-gamma-Glu-L-Lys-D-Ala-D-Ala) + di-trans,poly-cis-Undecaprenyl phosphate <=> UMP + MurAc(oyl-L-Ala-D-gamma-Glu-L-Lys-D-Ala-D-Ala)-diphospho-undecaprenol (R05629, EC 2.7.8.13). Catalysed by phospho-N-acetylmuramoyl-pentapeptide-transferase: rfe1 (BLD_0178).
  MurAc(oyl-L-Ala-D-gamma-Glu-L-Lys-D-Ala-D-Ala)-diphospho-undecaprenol => Undecaprenyl-diphospho-N-acetylmuramoyl-(N-acetylglucosamine)-L-alanyl-gamma-D-glutamyl-L-lysyl-D-alanyl-D-alanine. MurAc(oyl-L-Ala-D-gamma-Glu-L-Lys-D-Ala-D-Ala)-diphospho-undecaprenol + UDP-N-acetyl-alpha-D-glucosamine <=> Undecaprenyl-diphospho-N-acetylmuramoyl-(N-acetylglucosamine)-L-alanyl-gamma-D-glutamyl-L-lysyl-D-alanyl-D-alanine + UDP (R05662, EC 2.4.1.227). Catalysed by UDP-N-acetylglucosamine--N-acetylmuramyl-(pentapeptide) pyrophosphoryl-undecaprenol N-acetylglucosamine transferase: murG (BLD_0181).
  Undecaprenyl-diphospho-N-acetylmuramoyl-(N-acetylglucosamine)-L-alanyl-gamma-D-glutamyl-L-lysyl-D-alanyl-D-alanine => Undecaprenyl-diphospho-N-acetylmuramoyl-(N-acetylglucosamine)-L-alanyl-D-isoglutaminyl-L-lysyl-D-alanyl-D-alanine. ATP + Undecaprenyl-diphospho-N-acetylmuramoyl-(N-acetylglucosamine)-L-alanyl-gamma-D-glutamyl-L-lysyl-D-alanyl-D-alanine + Ammonia <=> ADP + Orthophosphate + Undecaprenyl-diphospho-N-acetylmuramoyl-(N-acetylglucosamine)-L-alanyl-D-isoglutaminyl-L-lysyl-D-alanyl-D-alanine (R05030, EC 6.3.5.13). Catalysed by lipid II isoglutaminyl synthase (glutamine-hydrolysing): BLD_1230; lipid II isoglutaminyl synthase (glutamine-hydrolysing): murE2 (BLD_1231).
  UDP-N-acetylmuramoyl-L-alanyl-D-glutamate => UDP-N-acetylmuramoyl-L-alanyl-gamma-D-glutamyl-meso-2,6-diaminopimelate. ATP + UDP-N-acetylmuramoyl-L-alanyl-D-glutamate + meso-2,6-Diaminoheptanedioate <=> ADP + Orthophosphate + UDP-N-acetylmuramoyl-L-alanyl-gamma-D-glutamyl-meso-2,6-diaminopimelate (R02788, EC 6.3.2.13). Catalysed by UDP-N-acetylmuramoyl-L-alanyl-D-glutamate--2,6-diaminopimelate ligase: murE1 (BLD_0221).
  UDP-N-acetylmuramoyl-L-alanyl-gamma-D-glutamyl-meso-2,6-diaminopimelate + D-Alanyl-D-alanine => UDP-N-acetylmuramoyl-L-alanyl-D-glutamyl-6-carboxy-L-lysyl-D-alanyl-D-alanine. ATP + UDP-N-acetylmuramoyl-L-alanyl-gamma-D-glutamyl-meso-2,6-diaminopimelate + D-Alanyl-D-alanine <=> ADP + Orthophosphate + UDP-N-acetylmuramoyl-L-alanyl-D-glutamyl-6-carboxy-L-lysyl-D-alanyl-D-alanine (R04617, EC 6.3.2.10). Catalysed by UDP-N-acetylmuramoyl-tripeptide--D-alanyl-D-alanine ligase: murF.
  UDP-N-acetylmuramoyl-L-alanyl-D-glutamyl-6-carboxy-L-lysyl-D-alanyl-D-alanine + di-trans,poly-cis-Undecaprenyl phosphate => Undecaprenyl-diphospho-N-acetylmuramoyl-L-alanyl-D-glutamyl-meso-2,6-diaminopimeloyl-D-alanyl-D-alanine. UDP-N-acetylmuramoyl-L-alanyl-D-glutamyl-6-carboxy-L-lysyl-D-alanyl-D-alanine + di-trans,poly-cis-Undecaprenyl phosphate <=> UMP + Undecaprenyl-diphospho-N-acetylmuramoyl-L-alanyl-D-glutamyl-meso-2,6-diaminopimeloyl-D-alanyl-D-alanine (R05630, EC 2.7.8.13). Catalysed by phospho-N-acetylmuramoyl-pentapeptide-transferase: rfe1.
  Undecaprenyl-diphospho-N-acetylmuramoyl-L-alanyl-D-glutamyl-meso-2,6-diaminopimeloyl-D-alanyl-D-alanine => Undecaprenyl-diphospho-N-acetylmuramoyl-(N-acetylglucosamine)-L-alanyl-D-glutamyl-meso-2,6-diaminopimeloyl-D-alanyl-D-alanine. Undecaprenyl-diphospho-N-acetylmuramoyl-L-alanyl-D-glutamyl-meso-2,6-diaminopimeloyl-D-alanyl-D-alanine + UDP-N-acetyl-alpha-D-glucosamine <=> Undecaprenyl-diphospho-N-acetylmuramoyl-(N-acetylglucosamine)-L-alanyl-D-glutamyl-meso-2,6-diaminopimeloyl-D-alanyl-D-alanine + UDP (R05032, EC 2.4.1.227). Catalysed by UDP-N-acetylglucosamine--N-acetylmuramyl-(pentapeptide) pyrophosphoryl-undecaprenol N-acetylglucosamine transferase: murG.
  UDP-N-acetyl-3-(1-carboxyvinyl)-D-glucosamine => UDP-N-acetylmuramate. UDP-N-acetylmuramate + NADP+ <=> UDP-N-acetyl-3-(1-carboxyvinyl)-D-glucosamine + NADPH + H+ (R03192, EC 1.3.1.98). Catalysed by UDP-N-acetylmuramate dehydrogenase: murB1, murB2.
  D-Alanine <=> D-Alanyl-D-alanine. ATP + 2 D-Alanine <=> ADP + Orthophosphate + D-Alanyl-D-alanine (R01150, EC 6.3.2.4). Catalysed by D-alanine-D-alanine ligase: ddlA (BLD_1112).
  trans,trans-Farnesyl diphosphate => di-trans,poly-cis-Undecaprenyl diphosphate. trans,trans-Farnesyl diphosphate + 8 Isopentenyl diphosphate <=> di-trans,poly-cis-Undecaprenyl diphosphate + 8 Diphosphate (R06447, EC 2.5.1.31). Catalysed by undecaprenyl diphosphate synthase: uppS (BLD_0119).
  di-trans,poly-cis-Undecaprenyl diphosphate => di-trans,poly-cis-Undecaprenyl phosphate. di-trans,poly-cis-Undecaprenyl diphosphate + H2O <=> di-trans,poly-cis-Undecaprenyl phosphate + Orthophosphate (R05627, EC 3.6.1.27). Catalysed by undecaprenyl-diphosphatase: bacA (BLD_0446).

## Other genes on the map
  ftsI1 (BLD_0175): Cell division protein [K03587; EC 3.4.16.4]
  ftsW1 (BLD_0180): peptidoglycan glycosyltransferase [K03588; EC 2.4.99.28]
  ftsW2 (BLD_1380): peptidoglycan glycosyltransferase [K03588; EC 2.4.99.28]
  ftsI2 (BLD_1381): penicillin-binding protein A [K05364]
  dacB (BLD_1845): D-alanyl-D-alanine carboxypeptidase [K07259; EC 3.4.16.4, 3.4.21.-]
